One subsystem of EMBL GEMs Glutamicibacter arilaitensis KLBMP 5180, a genome-scale metabolic model of Glutamicibacter arilaitensis KLBMP 5180: 6 reactions and 4 genes.
The model file names no subsystems; reactions are grouped by the subsystem or pathway that their identifiers have in BiGG, VMH, KEGG or MetaCyc, so a group may be only a fragment of its pathway.

reaction | equation | compartment | EC | gene rule | PMID
Murein D,D-endopeptidase (murein4px4p) (periplasm) | H2O + Two disacharide linked murein units, tetrapeptide corsslinked tetrapeptide (A2pm->D-ala) (middle of chain) -> Two linked disacharide tetrapeptide murein units (uncrosslinked, middle of chain) | periplasm | - | WP_060700205.1 | -
Murein lytic transglycosylase (murein4p4p) (periplasm) | Two linked disacharide tetrapeptide murein units (uncrosslinked, middle of chain) -> 2 N-Acetyl-D-glucosamine(anhydrous)N-Acetylmuramyl-tetrapeptide | periplasm | - | WP_060701992.1 | -
N-Acetyl-D-glucosamine(anhydrous)N-Acetylmuramyl-tetrapeptide L,D-carboxypeptidase (periplasmic) | N-Acetyl-D-glucosamine(anhydrous)N-Acetylmuramyl-tetrapeptide + H2O -> D-Alanine + N-Acetyl-D-glucosamine(anhydrous)N-Acetylmuramyl-tripeptide | periplasm | - | - | -
N-Acetyl-D-glucosamine(anhydrous)N-Acetylmuramyl-tripeptide amidase (periplasm) | N-Acetyl-D-glucosamine(anhydrous)N-Acetylmuramyl-tripeptide + H2O -> L-alanine-D-glutamate-meso-2,6-diaminoheptanedioate + N-Acetyl-D-glucosamine(anhydrous)N-Acetylmuramic acid | periplasm | - | - | -
Murein L,D-endopeptidase (murein5px3p) (periplasm) | H2O + Two disacharide linked murein units, pentapeptide corsslinked tripeptide (A2pm->A2pm) (middle of chain) -> Two linked disacharide pentapeptide and tripeptide murein units (uncrosslinked, middle of chain) | periplasm | - | WP_060703323.1 or WP_098945534.1 | -
Murein lytic transglycosylase (murein4p3p) (periplasm) | Two linked disacharide tetrapeptide and tripeptide murein units (uncrosslinked, middle of chain) -> N-Acetyl-D-glucosamine(anhydrous)N-Acetylmuramyl-tripeptide + N-Acetyl-D-glucosamine(anhydrous)N-Acetylmuramyl-tetrapeptide | periplasm | - | WP_060701992.1 | -

Subsystem: Murein Recycling